Hyphomicrobium-nitrativorans (paromita98/RECONSTRUCTION-OF-GENOME-SCALE-METABOLIC-MODEL): succinate to cytochrome c oxidase via plastocyanin
Organism: Hyphomicrobium nitrativorans
7 reactions and 7 genes.

1. Ferrocytochrome-c:oxygen oxidoreductase (rxn00058_c0), EC 1.9.3.1
   4 H+ + O2 + 4 Cytochrome c2+ -> 2 H2O + 4 Cytochrome c3+  (cytosol)
   Genes: (NC_022997_1_1080547_1078544 or NC_022997_1_1151813_1153423 or NC_022997_1_1652469_1653899 or NC_022997_1_2882201_2880372) and NC_022997_1_1155467_1156417

2. fumarate reductase (rxn08527_c0), EC 1.3.5.1
   Fumarate + Menaquinol 8 -> Succinate + Menaquinone 8  (cytosol)
   Genes: NC_022997_1_384419_382635 or NC_022997_1_496259_496945

3. fumarate reductase complex (i.e. FRD, involved in anaerobic respiration, repressed in aerobic respiration) (rxn09272_c0), EC 1.3.5.1
   Succinate + Ubiquinone-8 -> Fumarate + Ubiquinol-8  (cytosol)
   Genes: NC_022997_1_384419_382635 or NC_022997_1_496259_496945

4. fumarate reductase (rxn08528_c0), EC 1.3.5.1
   Fumarate + 2-Demethylmenaquinol 8 -> Succinate + 2-Demethylmenaquinone 8  (cytosol)
   Genes: NC_022997_1_384419_382635 or NC_022997_1_496259_496945

5. Succinic dehydrogenase (rxn09417_c0), EC 1.3.5.1
   Succinate + Ubiquinone-6 -> Fumarate + Ubiquinol-6  (cytosol)
   Genes: NC_022997_1_384419_382635 or NC_022997_1_496259_496945

6. succinate dehydrogenase (menaquinol 7:0 proton) (rxn13706_c0), EC 1.3.5.1
   Fumarate [cytosol] + mql7 [extracellular space] <-> Succinate [cytosol] + Menaquinone 7 [extracellular space]
   Genes: NC_022997_1_384419_382635 or NC_022997_1_496259_496945

7. succinate dehydrogenase (methylmenaquinol 7: 0proton) (rxn13707_c0), EC 1.3.5.1
   Fumarate [cytosol] + methymenaquinol 7 [extracellular space] -> Succinate [cytosol] + methylmenaquinone 7 [extracellular space]
   Genes: NC_022997_1_384419_382635 or NC_022997_1_496259_496945